Escherichia_coli_K12_SEED_model (yw595/SEED): Reactions with no subsystem (part 1 of 4)
Organism: Escherichia coli K-12
569 reactions and 205 genes.

reaction | equation | compartment | EC | gene rule | PMID
rxn08408_2: enterobacterial common antigen polymerase (periplasm) | 2 Undecaprenyl-diphospho N-acetylglucosamine-N-acetylmannosaminuronate-N-acetamido-4,6-dideoxy-D-galactose ⇌ Bactoprenyl diphosphate + (enterobacterial common antigen)x2 undecaprenyl-diphosphate | cytosol | - | b3793andb3785 | -
rxn09022_2: O16 antigen polymerase (periplasm) | 2 O16 antigen undecaprenyl diphosphate ⇌ Bactoprenyl diphosphate + (O16 antigen)x2 undecaprenyl diphosphate | cytosol | - | b2035andb2027 | -
rxn08407_2: enterobacterial common antigen (x4) O-antigen ligase (periplasm) | core oligosaccharide lipid A + (enterobacterial common antigen)x4 undecaprenyl-diphosphate ⇌ Bactoprenyl diphosphate + (enterobacterial common antigen)x4 core oligosaccharide lipid A | cytosol | - | waaL [b3622] | -
rxn09021_2: O16 anitgen (x4) ligase (periplasm) | core oligosaccharide lipid A + (O16 antigen)x4 undecaprenyl diphosphate ⇌ Bactoprenyl diphosphate + (O16 antigen)x4 core oligosaccharide lipid A | cytosol | - | waaL [b3622] | -
rxn08409_2: enterobacterial common antigen polymerase (periplasm) | (enterobacterial common antigen)x2 undecaprenyl-diphosphate + Undecaprenyl-diphospho N-acetylglucosamine-N-acetylmannosaminuronate-N-acetamido-4,6-dideoxy-D-galactose ⇌ Bactoprenyl diphosphate + (enterobacterial common antigen)x3 undecaprenyl-diphosphate | cytosol | - | b3793andb3785 | -
rxn08410_2: enterobacterial common antigen polymerase (periplasm) | (enterobacterial common antigen)x3 undecaprenyl-diphosphate + Undecaprenyl-diphospho N-acetylglucosamine-N-acetylmannosaminuronate-N-acetamido-4,6-dideoxy-D-galactose ⇌ Bactoprenyl diphosphate + (enterobacterial common antigen)x4 undecaprenyl-diphosphate | cytosol | - | b3793andb3785 | -
rxn09023_2: O16 antigen polymerase (periplasm) | (O16 antigen)x2 undecaprenyl diphosphate + O16 antigen undecaprenyl diphosphate ⇌ Bactoprenyl diphosphate + (O16 antigen)x3 undecaprenyl diphosphate | cytosol | - | b2035andb2027 | -
rxn09024_2: O16 antigen polymerase (periplasm) | (O16 antigen)x3 undecaprenyl diphosphate + O16 antigen undecaprenyl diphosphate ⇌ Bactoprenyl diphosphate + (O16 antigen)x4 undecaprenyl diphosphate | cytosol | - | b2035andb2027 | -
rxn12828_2: Biomass | 54.613 H2O [cytosol] + 59.98 ATP [cytosol] + 0.001787 NAD [cytosol] + 4.5e-05 NADH [cytosol] + 0.000335 NADPH [cytosol] + 0.000112 NADP [cytosol] + 0.000168 CoA [cytosol] + 0.01128 NH3 [cytosol] + 0.000223 FAD [cytosol] + 0.000223 Pyridoxal phosphate [cytosol] + 0.000223 S-Adenosyl-L-methionine [cytosol] + 0.000279 Acetyl-CoA [cytosol] + 0.2557 L-Glutamate [cytosol] + 0.000223 Heme [cytosol] + 0.003008 Mn2+ [cytosol] + 0.5953 Glycine [cytosol] + 0.003008 Zn2+ [cytosol] + 0.4991 L-Alanine [cytosol] + 0.2091 GTP [cytosol] + 0.3334 L-Lysine [cytosol] + 0.2342 L-Aspartate [cytosol] + 0.000223 GSH [cytosol] + 0.00376 Sulfate [cytosol] + 0.2874 L-Arginine [cytosol] + 0.1298 CTP [cytosol] + 0.2557 L-Glutamine [cytosol] + 0.2097 L-Serine [cytosol] + 0.000223 TPP [cytosol] + 0.003008 Cu2+ [cytosol] + 0.1493 L-Methionine [cytosol] + 0.1401 UTP [cytosol] + 0.004512 Ca2+ [cytosol] + 0.05523 L-Tryptophan [cytosol] + 0.18 L-Phenylalanine [cytosol] + 0.134 L-Tyrosine [cytosol] + 3.1e-05 Malonyl-CoA [cytosol] + 9.8e-05 Succinyl-CoA [cytosol] + 0.08899 L-Cysteine [cytosol] + 0.000223 Tetrahydrofolate [cytosol] + 0.004512 Cl- [cytosol] + 0.4378 L-Leucine [cytosol] + 0.02481 dATP [cytosol] + 0.03327 Putrescine [cytosol] + 0.0921 L-Histidine [cytosol] + 0.000223 5-10-Methylenetetrahydrofolate [cytosol] + 0.2148 L-Proline [cytosol] + 0.2342 L-Asparagine [cytosol] + 0.003008 Co2+ [cytosol] + 0.1542 Glycogen [cytosol] + 0.4119 L-Valine [cytosol] + 0.2465 L-Threonine [cytosol] + 0.000223 Calomide [cytosol] + 0.000223 10-Formyltetrahydrofolate [cytosol] + 0.1692 K+ [cytosol] + 0.000223 Chorismate [cytosol] + 0.000223 Riboflavin [cytosol] + 0.02561 dGTP [cytosol] + 0.007519 Mg_Mg [cytosol] + 0.006744 Spermidine [cytosol] + 0.2823 L-Isoleucine [cytosol] + 0.000223 5-Methyltetrahydrofolate [cytosol] + 0.02561 dCTP [cytosol] + 0.02481 TTP [cytosol] + 0.000223 Siroheme [cytosol] + 5.5e-05 Bactoprenyl diphosphate [cytosol] + 0.000223 Enterobactin [cytosol] + 0.006767 Fe2+ [cytosol] + 0.006767 fe3 [cytosol] + 0.000223 hemeO [cytosol] + 0.003008 Molybdate [cytosol] + 0.000223 2-Demethylmenaquinol 8 [cytosol] + 0.002944 cardiolipin tetrahexadecanoyl [perisplam] + 0.00229 cardiolipin tetrahexadec-9-enoyl [perisplam] + 0.00118 cardiolipin tetraoctadec-11-enoyl [perisplam] + 0.008151 core oligosaccharide lipid A [extracellular] + 0.000223 Menaquinol 8 [cytosol] + 0.001345 two linked disacharide tripeptide murein units (uncrosslinked, middle of chain) [perisplam] + 0.000605 two disacharide linked murein units, tripeptide crosslinked tetrapeptide (A2pm->D-ala) (middle of chain) [perisplam] + 0.005381 two linked disacharide tetrapeptide murein units (uncrosslinked, middle of chain) [perisplam] + 0.005448 two disacharide linked murein units, tetrapeptide corsslinked tetrapeptide (A2pm->D-ala) (middle of chain) [perisplam] + 0.000673 three disacharide linked murein units (tetrapeptide crosslinked tetrapeptide (A2pm->D-ala) & tetrapeptide corsslinked tetrapeptide (A2pm->D-ala)) (middle of chain) [perisplam] + 0.0318 phosphatidylethanolamine dihexadecanoyl [perisplam] + 0.02473 phosphatidylethanolamine dihexadec-9enoyl [perisplam] + 0.01275 phosphatidylethanolamine dioctadec-11-enoyl [perisplam] + 0.004897 Phosphatidylglycerol dihexadecanoyl [perisplam] + 0.003809 Phosphatidylglycerol dihexadec-9-enoyl [perisplam] + 0.001963 Phosphatidylglycerol dioctadec-11-enoyl [perisplam] + 0.000223 Ubiquinol-8 [cytosol] → 59.81 ADP [cytosol] + 58.8062 Phosphate [cytosol] + 0.7498 PPi [cytosol] + 59.81 H+ [cytosol] + Biomass [cytosol] | several | - | unknown gene | -
rxn13762_2: Biomass2 | 54.462 H2O [cytosol] + 59.984 ATP [cytosol] + 0.001831 NAD [cytosol] + 0.000447 NADP [cytosol] + 0.000576 CoA [cytosol] + 0.011843 NH3 [cytosol] + 0.000223 FAD [cytosol] + 0.000223 Pyridoxal phosphate [cytosol] + 0.000223 S-Adenosyl-L-methionine [cytosol] + 0.2632 L-Glutamate [cytosol] + 0.000223 Heme [cytosol] + 0.003158 Mn2+ [cytosol] + 0.6126 Glycine [cytosol] + 0.003158 Zn2+ [cytosol] + 0.5137 L-Alanine [cytosol] + 0.2151 GTP [cytosol] + 0.3432 L-Lysine [cytosol] + 0.2411 L-Aspartate [cytosol] + 0.003948 Sulfate [cytosol] + 0.2958 L-Arginine [cytosol] + 0.1335 CTP [cytosol] + 0.2632 L-Glutamine [cytosol] + 0.2158 L-Serine [cytosol] + 0.000223 TPP [cytosol] + 0.003158 Cu2+ [cytosol] + 0.1537 L-Methionine [cytosol] + 0.1441 UTP [cytosol] + 0.004737 Ca2+ [cytosol] + 0.05684 L-Tryptophan [cytosol] + 0.1759 L-Phenylalanine [cytosol] + 0.1379 L-Tyrosine [cytosol] + 0.09158 L-Cysteine [cytosol] + 0.000223 Tetrahydrofolate [cytosol] + 0.004737 Cl- [cytosol] + 0.4505 L-Leucine [cytosol] + 0.02617 dATP [cytosol] + 0.09474 L-Histidine [cytosol] + 0.000223 5-10-Methylenetetrahydrofolate [cytosol] + 0.2211 L-Proline [cytosol] + 0.2411 L-Asparagine [cytosol] + 0.003158 Co2+ [cytosol] + 0.4232 L-Valine [cytosol] + 0.2537 L-Threonine [cytosol] + 0.000223 10-Formyltetrahydrofolate [cytosol] + 0.1776 K+ [cytosol] + 0.000223 Riboflavin [cytosol] + 0.02702 dGTP [cytosol] + 0.007895 Mg_Mg [cytosol] + 0.2905 L-Isoleucine [cytosol] + 0.02702 dCTP [cytosol] + 0.02617 TTP [cytosol] + 0.000223 Siroheme [cytosol] + 5.5e-05 Bactoprenyl diphosphate [cytosol] + 0.000223 2-Octaprenyl-6-hydroxyphenol [cytosol] + 0.01945 kdo2-lipid iva [cytosol] + 0.007106 Fe2+ [cytosol] + 0.007106 fe3 [cytosol] + 0.003158 Molybdate [cytosol] + 0.01389 two disacharide linked murein units, pentapeptide crosslinked tetrapeptide (A2pm->D-ala) (middle of chain) [perisplam] + 0.04148 phosphatidylethanolamine dihexadecanoyl [cytosol] + 0.04889 phosphatidylethanolamine dihexadec-9enoyl [cytosol] ⇌ 59.81 ADP [cytosol] + 59.806 Phosphate [cytosol] + 0.7739 PPi [cytosol] + 59.81 H+ [cytosol] + Biomass [cytosol] | several | - | unknown gene | -
rxn08272_2: Cuprous Oxidase (Cu+1) | O2 + 4 H+ → 2 H2O | cytosol | 1.16.3.- | cueO [b0123] | -
rxn09119_2: Phytase (periplasm) | 6 H2O + Phytate → 6 Phosphate + 6 H+ + L-Inositol | cytosol | - | appA [b0980] | -
rxn00889_2: sn-Glycero-3-phospho-1-inositol glycerophosphohydrolase | H2O + sn-glycero-3-Phospho-1-inositol ⇌ Glycerol-3-phosphate + L-Inositol | cytosol | 3.1.4.46 | glpQ [b2239] | -
rxn08796_2: Lysophospholipase L1 (2-acylglycerophosphotidate, n-C12:0) (periplasm) | H2O + 1-dodecanoyl-sn-glycerol 3-phosphate ⇌ H+ + Glycerol-3-phosphate + ddca | cytosol | 3.1.1.5 | tesA [b0494] | -
rxn08800_2: Lysophospholipase L1 (2-acylglycerophosphotidate, n-C16:1) (periplasm) | H2O + 1-hexadec-9-enoyl-sn-glycerol 3-phosphate ⇌ H+ + Glycerol-3-phosphate + hexadecenoate | cytosol | 3.1.1.5 | tesA [b0494] | -
rxn08799_2: Lysophospholipase L1 (2-acylglycerophosphotidate, n-C16:0) (periplasm) | H2O + 1-hexadecanoyl-sn-glycerol 3-phosphate ⇌ H+ + Glycerol-3-phosphate + Palmitate | cytosol | 3.1.1.5 | tesA [b0494] | -
rxn08802_2: Lysophospholipase L1 (2-acylglycerophosphotidate, n-C18:1) (periplasm) | H2O + 1-octadec-11-enoyl-sn-glycerol 3-phosphate ⇌ H+ + Glycerol-3-phosphate + octadecenoate | cytosol | 3.1.1.5 | tesA [b0494] | -
rxn08801_2: Lysophospholipase L1 (2-acylglycerophosphotidate, n-C18:0) (periplasm) | H2O + 1-octadecanoyl-sn-glycerol 3-phosphate ⇌ H+ + Glycerol-3-phosphate + ocdca | cytosol | 3.1.1.5 | tesA [b0494] | -
rxn08798_2: Lysophospholipase L1 (2-acylglycerophosphotidate, n-C14:1) (periplasm) | H2O + 1-tetradec-7-enoyl-sn-glycerol 3-phosphate ⇌ H+ + Glycerol-3-phosphate + tetradecenoate | cytosol | 3.1.1.5 | tesA [b0494] | -
rxn08797_2: Lysophospholipase L1 (2-acylglycerophosphotidate, n-C14:0) (periplasm) | H2O + 1-tetradecanoyl-sn-glycerol 3-phosphate ⇌ H+ + Glycerol-3-phosphate + Myristic acid | cytosol | 3.1.1.5 | tesA [b0494] | -
rxn08669_2: Glycerophosphodiester phosphodiesterase (Glycerophosphoglycerol) | H2O + Glycerophosphoglycerol ⇌ Glycerol-3-phosphate + Glycerol | cytosol | 3.1.4.46 | glpQ [b2239] | -
rxn08668_2: Glycerophosphodiester phosphodiesterase (Glycerophosphoserine) | H2O + Glycerophosphoserine ⇌ L-Serine + Glycerol-3-phosphate | cytosol | 3.1.4.46 | glpQ [b2239] | -
rxn08328_2: 2,3-dihydroxybenzoylserine hydrolase | H2O + 2,3-dihydroxybenzoylserine ⇌ L-Serine + 2,3-Dihydroxybenzoate | cytosol | - | unknown gene | -
rxn08668_2: Glycerophosphodiester phosphodiesterase (Glycerophosphoserine) | H2O + Glycerophosphoserine ⇌ L-Serine + Glycerol-3-phosphate | cytosol | 3.1.4.46 | glpQ [b2239] | -
rxn04137_2: L-serine:NADP+ 3-oxidoreductase | NADP + L-Serine ⇌ NADPH + H+ + 2-Aminomalonate semialdehyde | cytosol | 1.1.1.276 | ydfG [b1539] | -
rxn08371_2: D-serine dehydrogenase | NADP + D-Serine ⇌ NADPH + H+ + 2-Aminomalonate semialdehyde | cytosol | - | ydfG [b1539] | -
rxn09205_2: Phosphatidylserine syntase (n-C12:0) | L-Serine + CDP-1,2-didodecanoylglycerol → CMP + H+ + phosphatidylserine didodecanoyl | cytosol | 2.7.8.8 | pssA [b2585] | -
rxn09197_2: Phosphatidylserine decarboxylase (n-C12:0) | 2 H+ + phosphatidylserine didodecanoyl ⇌ CO2 + phosphatidylethanolamine didodecanoyl | cytosol | 4.1.1.65 | psd [b4160] | -
rxn09151_2: Phospholipase A2 (phosphatidylethanolamine, n-C12:0) (periplasm) | H2O + phosphatidylethanolamine didodecanoyl ⇌ H+ + ddca + 1-Acyl-sn-glycero-3-phosphoethanolamine dodecanoyl | cytosol | 3.1.1.4 | pldA [b3821] | -
rxn08803_2: Lysophospholipase L1 (2-acylglycerophosphoethanolamine, n-C12:0) (periplasm) | H2O + 1-Acyl-sn-glycero-3-phosphoethanolamine dodecanoyl ⇌ H+ + Glycerophosphoethanolamine + ddca | cytosol | 3.1.1.5 | tesA [b0494] | -
rxn08804_2: Lysophospholipase L1 (2-acylglycerophosphoethanolamine, n-C14:0) (periplasm) | H2O + 1-Acyl-sn-glycero-3-phosphoethanolamine tetradecanoyl ⇌ H+ + Glycerophosphoethanolamine + Myristic acid | cytosol | 3.1.1.5 | tesA [b0494] | -
rxn08805_2: Lysophospholipase L1 (2-acylglycerophosphoethanolamine, n-C14:1) (periplasm) | H2O + 1-Acyl-sn-glycero-3-phosphoethanolamine tetradec-7-enoyl ⇌ H+ + Glycerophosphoethanolamine + tetradecenoate | cytosol | 3.1.1.5 | tesA [b0494] | -
rxn08806_2: Lysophospholipase L1 (2-acylglycerophosphoethanolamine, n-C16:0) (periplasm) | H2O + 1-Acyl-sn-glycero-3-phosphoethanolamine hexadecanoyl ⇌ H+ + Palmitate + Glycerophosphoethanolamine | cytosol | 3.1.1.5 | tesA [b0494] | -
rxn08813_2: Lysophospholipase L1 (2-acylglycerophosphoglycerol, n-C16:0) (periplasm) | H2O + 1-Acyl-sn-glycero-3-phosphoglycerol hexadecanoyl ⇌ H+ + Palmitate + Glycerophosphoglycerol | cytosol | 3.1.1.5 | tesA [b0494] | -
rxn08789_2: core oligosaccharide lipid A:hexadecanoate transferase (n-C16:0) (extracellular membrane) | H+ + Palmitate + core oligosaccharide lipid A ⇌ H2O + hepta-acylated core oligosaccharide lipid A | cytosol | - | pagP [b0622] | -
rxn08790_2: Lipid A:hexadecanoate transferase (n-C16:0) (extracellular membrane) | H+ + Palmitate + kdo2-lipid a ⇌ H2O + hepta-acylated KDO(2)-lipid (A) | cytosol | - | pagP [b0622] | -
rxn09147_2: Phospholipase A2 (phosphatidate, n-C16:0) (periplasm) | H2O + 1,2-dihexadecanoyl-sn-glycerol 3-phosphate ⇌ H+ + Palmitate + 1-hexadecanoyl-sn-glycerol 3-phosphate | cytosol | 3.1.1.4 | pldA [b3821] | -
rxn09126_2: Phospholipase A1 (phosphatidate, n-C16:0) (periplasm) | H2O + 1,2-dihexadecanoyl-sn-glycerol 3-phosphate ⇌ H+ + Palmitate + 2-hexadecanoyl-sn-glycerol 3-phosphate | cytosol | 3.1.1.32 | pldA [b3821] | -
rxn09154_2: Phospholipase A2 (phosphatidylethanolamine, n-C16:0) (periplasm) | H2O + phosphatidylethanolamine dihexadecanoyl ⇌ H+ + Palmitate + 1-Acyl-sn-glycero-3-phosphoethanolamine hexadecanoyl | cytosol | 3.1.1.4 | pldA [b3821] | -
rxn09133_2: Phospholipase A1 (phosphatidylethanolamine, n-C16:0) (periplasm) | H2O + phosphatidylethanolamine dihexadecanoyl ⇌ H+ + Palmitate + 2-Acyl-sn-glycero-3-phosphoethanolamine (n-C16:0) | cytosol | 3.1.1.32 | pldA [b3821] | -
rxn09161_2: Phospholipase A2 (phosphatidylglycerol, n-C16:0) (periplasm) | H2O + Phosphatidylglycerol dihexadecanoyl ⇌ H+ + Palmitate + 1-Acyl-sn-glycero-3-phosphoglycerol hexadecanoyl | cytosol | 3.1.1.4 | pldA [b3821] | -
rxn09140_2: Phospholipase A1 (phosphatidylglycerol, n-C16:0) (periplasm) | H2O + Phosphatidylglycerol dihexadecanoyl ⇌ H+ + Palmitate + 2-Acyl-sn-glycero-3-phosphoglycerol hexadecanoyl | cytosol | 3.1.1.32 | pldA [b3821] | -
rxn07949_2: 2-acyl-glycerophospho-ethanolamine acyltransferase (n-C16:0) | ATP + H+ + Palmitate + 2-Acyl-sn-glycero-3-phosphoethanolamine (n-C16:0) → PPi + AMP + phosphatidylethanolamine dihexadecanoyl | cytosol | 2.3.1.40 | aas [b2836] | -
rxn08119_2: apolipoprotein N-acyltransferase (phosphatidylethanolamine, periplasm) | applipoprotein + phosphatidylethanolamine dihexadecanoyl ⇌ H+ + Lipoprotein + 2-Acyl-sn-glycero-3-phosphoethanolamine (n-C16:0) | cytosol | - | b0657andb1677 | -
rxn08120_2: apolipoprotein N-acyltransferase (phosphatidylglycerol, periplasm) | applipoprotein + Phosphatidylglycerol dihexadecanoyl ⇌ H+ + Lipoprotein + 2-Acyl-sn-glycero-3-phosphoglycerol hexadecanoyl | cytosol | - | b0657andb1677 | -
rxn07963_2: 2-acyl-glycerophospho-glycerol acyltransferase (n-C16:0) | ATP + H+ + Palmitate + 2-Acyl-sn-glycero-3-phosphoglycerol hexadecanoyl → PPi + AMP + Phosphatidylglycerol dihexadecanoyl | cytosol | 2.3.1.40 | aas [b2836] | -
rxn08229_2: cardiolipin synthase (periplasmic, n-C16:0) | 2 Phosphatidylglycerol dihexadecanoyl ⇌ Glycerol + cardiolipin tetrahexadecanoyl | cytosol | 2.7.8.- | b1249orb0789 | -
rxn08226_2: cardiolipin synthase (periplasmic, n-C12:0) | 2 Phosphatidylglycerol didodecanoyl ⇌ Glycerol + cardiolipin tetradodecanoyl | cytosol | 2.7.8.- | b1249orb0789 | -
rxn08227_2: cardiolipin synthase (periplasmic, n-C14:0) | 2 Phosphatidylglycerol ditetradecanoyl ⇌ Glycerol + cardiolipin tetratetradecanoyl | cytosol | 2.7.8.- | b1249orb0789 | -
rxn08228_2: cardiolipin synthase (periplasmic, n-C14:1) | 2 Phosphatidylglycerol ditetradec-7-enoyl ⇌ Glycerol + cardiolipin tetratetradec-7-enoyl | cytosol | 2.7.8.- | b1249orb0789 | -
rxn08230_2: cardiolipin synthase (periplasmic, n-C16:1) | 2 Phosphatidylglycerol dihexadec-9-enoyl ⇌ Glycerol + cardiolipin tetrahexadec-9-enoyl | cytosol | 2.7.8.- | b1249orb0789 | -
rxn08231_2: cardiolipin synthase (periplasmic, n-C18:0) | 2 Phosphatidylglycerol dioctadecanoyl ⇌ Glycerol + cardiolipin tetraoctadecanoyl | cytosol | 2.7.8.- | b1249orb0789 | -
rxn08232_2: cardiolipin synthase (periplasmic, n-C18:1) | 2 Phosphatidylglycerol dioctadec-11-enoyl ⇌ Glycerol + cardiolipin tetraoctadec-11-enoyl | cytosol | 2.7.8.- | b1249orb0789 | -
rxn08669_2: Glycerophosphodiester phosphodiesterase (Glycerophosphoglycerol) | H2O + Glycerophosphoglycerol ⇌ Glycerol-3-phosphate + Glycerol | cytosol | 3.1.4.46 | glpQ [b2239] | -
rxn08546_2: glycerol-3-phosphate acyltransferase (C12:0) | Glycerol-3-phosphate + Dodecanoyl-ACP → ACP + 1-dodecanoyl-sn-glycerol 3-phosphate | cytosol | 2.3.1.15 | plsB [b4041] | -
rxn08014_2: acyl-[acyl-carrier-protein] synthetase (n-C14:0) | ATP + H+ + Myristic acid + ACP → PPi + AMP + Myristoyl-ACP | cytosol | 6.2.1.20 | b2836andb1094 | -
rxn08084_2: 1-tetradecanoyl-sn-glycerol 3-phosphate O-acyltransferase (n-C14:0) | Myristoyl-ACP + 1-tetradecanoyl-sn-glycerol 3-phosphate → ACP + 1,2-ditetradecanoyl-sn-glycerol 3-phosphate | cytosol | 2.3.1.51 | plsC [b3018] | -
rxn08015_2: acyl-[acyl-carrier-protein] synthetase  (n-C14:1) | ATP + H+ + ACP + tetradecenoate → PPi + AMP + Tetradecenoyl-ACP | cytosol | 6.2.1.20 | b2836andb1094 | -
rxn08000_2: 3-oxoacyl-[acyl-carrier-protein] synthase (n-C16:1) | H+ + Malonyl-acyl-carrierprotein- + Tetradecenoyl-ACP → CO2 + ACP + 3-oxo-cis-palm-9-eoyl-[acyl-carrier protein] | cytosol | 2.3.1.41 | fabB [b2323] | -
rxn08016_2: acyl-[acyl-carrier-protein] synthetase  (n-C16:0) | ATP + H+ + Palmitate + ACP → PPi + AMP + Palmitoyl-ACP | cytosol | 6.2.1.20 | b2836andb1094 | -
rxn08001_2: 3-oxoacyl-[acyl-carrier-protein] synthase (n-C18:0) | H+ + Malonyl-acyl-carrierprotein- + Palmitoyl-ACP → CO2 + ACP + 3-Oxooctadecanoyl-[acyl-carrier protein] | cytosol | 2.3.1.41 | b1095orb2323 | -
rxn08017_2: acyl-[acyl-carrier-protein] synthetase  (n-C16:1) | ATP + H+ + ACP + hexadecenoate → PPi + AMP + Hexadecenoyl-ACP | cytosol | 6.2.1.20 | b2836andb1094 | -
rxn08002_2: 3-oxoacyl-[acyl-carrier-protein] synthase (n-C18:1) | H+ + Malonyl-acyl-carrierprotein- + Hexadecenoyl-ACP → CO2 + ACP + 3-oxo-cis-vacc-11-enoyl-[acyl-carrier protein] | cytosol | 2.3.1.41 | fabF [b1095] | -
rxn08018_2: acyl-[acyl-carrier-protein] synthetase  (n-C18:1) | ATP + H+ + ACP + octadecenoate → PPi + AMP + Octadecenoyl-ACP | cytosol | 6.2.1.20 | b2836andb1094 | -
rxn08089_2: 1-octadec-7-enoyl-sn-glycerol 3-phosphate O-acyltransferase (n-C18:1) | Octadecenoyl-ACP + 1-octadec-11-enoyl-sn-glycerol 3-phosphate → ACP + 1,2-dioctadec-11-enoyl-sn-glycerol 3-phosphate | cytosol | 2.3.1.51 | plsC [b3018] | -
rxn08020_2: acyl-[acyl-carrier-protein] synthetase  (n-C12:0) | ATP + H+ + ddca + ACP → PPi + AMP + Dodecanoyl-ACP | cytosol | 6.2.1.20 | b2836andb1094 | -
rxn08083_2: 1-tetradecanoyl-sn-glycerol 3-phosphate O-acyltransferase (n-C12:0) | Dodecanoyl-ACP + 1-dodecanoyl-sn-glycerol 3-phosphate → ACP + 1,2-didodecanoyl-sn-glycerol 3-phosphate | cytosol | 2.3.1.51 | plsC [b3018] | -
rxn08022_2: acyl-[acyl-carrier-protein] synthetase  (n-C8:0) | ATP + H+ + octanoate + ACP → PPi + AMP + Octanoyl-ACP | cytosol | 6.2.1.20 | b2836andb1094 | -
rxn08219_2: cardiolipin hydrolase (periplasm, n-C12:0) | H2O + cardiolipin tetradodecanoyl ⇌ 1,2-didodecanoyl-sn-glycerol 3-phosphate + Phosphatidylglycerol didodecanoyl | cytosol | - | unknown gene | -
rxn09062_2: Phosphatidate phosphatase (n-C12:0) | H2O + 1,2-didodecanoyl-sn-glycerol 3-phosphate → Phosphate + H+ + 1,2-Diacyl-sn-glycerol didodecanoyl | cytosol | 3.1.3.4 | pgpB [b1278] | -
rxn08294_2: diacylglycerol kinase (n-C12:0) | ATP + 1,2-Diacyl-sn-glycerol didodecanoyl ⇌ ADP + 1,2-didodecanoyl-sn-glycerol 3-phosphate | cytosol | 2.7.1.107 | dgkA [b4042] | -
rxn09144_2: Phospholipase A2 (phosphatidate, n-C12:0) (periplasm) | H2O + 1,2-didodecanoyl-sn-glycerol 3-phosphate ⇌ H+ + ddca + 1-dodecanoyl-sn-glycerol 3-phosphate | cytosol | 3.1.1.4 | pldA [b3821] | -
rxn08810_2: Lysophospholipase L1 (2-acylglycerophosphoglycerol, n-C12:0) (periplasm) | H2O + 1-Acyl-sn-glycero-3-phosphoglycerol dodecanoyl ⇌ H+ + ddca + Glycerophosphoglycerol | cytosol | 3.1.1.5 | tesA [b0494] | -
rxn09123_2: Phospholipase A1 (phosphatidate, n-C12:0) (periplasm) | H2O + 1,2-didodecanoyl-sn-glycerol 3-phosphate ⇌ H+ + ddca + 2-dodecanoyl-sn-glycerol 3-phosphate | cytosol | 3.1.1.32 | pldA [b3821] | -
rxn09130_2: Phospholipase A1 (phosphatidylethanolamine, n-C12:0) (periplasm) | H2O + phosphatidylethanolamine didodecanoyl ⇌ H+ + ddca + 2-Acyl-sn-glycero-3-phosphoethanolamine dodecanoyl | cytosol | 3.1.1.32 | pldA [b3821] | -
rxn09158_2: Phospholipase A2 (phosphatidylglycerol, n-C12:0) (periplasm) | H2O + Phosphatidylglycerol didodecanoyl ⇌ H+ + ddca + 1-Acyl-sn-glycero-3-phosphoglycerol dodecanoyl | cytosol | 3.1.1.4 | pldA [b3821] | -
rxn09137_2: Phospholipase A1 (phosphatidylglycerol, n-C12:0) (periplasm) | H2O + Phosphatidylglycerol didodecanoyl ⇌ H+ + ddca + 2-Acyl-sn-glycero-3-phosphoglycerol dodecanoyl | cytosol | 3.1.1.32 | pldA [b3821] | -
rxn07946_2: 2-acyl-glycerophospho-ethanolamine acyltransferase (n-C12:0) | ATP + H+ + ddca + 2-Acyl-sn-glycero-3-phosphoethanolamine dodecanoyl → PPi + AMP + phosphatidylethanolamine didodecanoyl | cytosol | 2.3.1.40 | aas [b2836] | -
rxn07960_2: 2-acyl-glycerophospho-glycerol acyltransferase (n-C12:0) | ATP + H+ + ddca + 2-Acyl-sn-glycero-3-phosphoglycerol dodecanoyl → PPi + AMP + Phosphatidylglycerol didodecanoyl | cytosol | 2.3.1.40 | aas [b2836] | -
rxn08824_2: Lysophospholipase L2 (acyltransferase, 2-acyl-glycerophosphoethanolamine, n-C12:0) | 2-Acyl-sn-glycero-3-phosphoethanolamine dodecanoyl + Phosphatidylglycerol didodecanoyl ⇌ Glycerophosphoethanolamine + acyl phosphatidylglycerol dodecanoyl | cytosol | - | pldB [b3825] | -
rxn08807_2: Lysophospholipase L1 (2-acylglycerophosphoethanolamine, n-C16:1) (periplasm) | H2O + 1-Acyl-sn-glycero-3-phosphoethanolamine hexadec-9-enoyl ⇌ H+ + Glycerophosphoethanolamine + hexadecenoate | cytosol | 3.1.1.5 | tesA [b0494] | -
rxn08809_2: Lysophospholipase L1 (2-acylglycerophosphoethanolamine, n-C18:1) (periplasm) | H2O + L-2-Lysophosphatidylethanolamine ⇌ H+ + Glycerophosphoethanolamine + octadecenoate | cytosol | 3.1.1.5 | tesA [b0494] | -
rxn08825_2: Lysophospholipase L2 (acyltransferase, 2-acyl-glycerophosphoethanolamine, n-C14:0) | 2-Acyl-sn-glycero-3-phosphoethanolamine tetradecanoyl + Phosphatidylglycerol ditetradecanoyl ⇌ Glycerophosphoethanolamine + acyl phosphatidylglycerol tetradecanoyl | cytosol | - | pldB [b3825] | -
rxn08826_2: Lysophospholipase L2 (acyltransferase, 2-acyl-glycerophosphoethanolamine, n-C14:1) | 2-Acyl-sn-glycero-3-phosphoethanolamine tetradec-7-enoyl + Phosphatidylglycerol ditetradec-7-enoyl ⇌ Glycerophosphoethanolamine + acyl phosphatidylglycerol tetradec-7-enoyl | cytosol | - | pldB [b3825] | -
rxn08827_2: Lysophospholipase L2 (acyltransferase, 2-acyl-glycerophosphoethanolamine, n-C16:0) | 2-Acyl-sn-glycero-3-phosphoethanolamine (n-C16:0) + Phosphatidylglycerol dihexadecanoyl ⇌ Glycerophosphoethanolamine + acyl phosphatidylglycerol hexadecanoyl | cytosol | - | pldB [b3825] | -
rxn08828_2: Lysophospholipase L2 (acyltransferase, 2-acyl-glycerophosphoethanolamine, n-C16:1) | 2-Acyl-sn-glycero-3-phosphoethanolamine hexadec-9-enoyl + Phosphatidylglycerol dihexadec-9-enoyl ⇌ Glycerophosphoethanolamine + acyl phosphatidylglycerol hexadec-9-enoyl | cytosol | - | pldB [b3825] | -
rxn08829_2: Lysophospholipase L2 (acyltransferase, 2-acyl-glycerophosphoethanolamine, n-C18:0) | 2-Acyl-sn-glycero-3-phosphoethanolamine (n-C18:0) + Phosphatidylglycerol dioctadecanoyl ⇌ Glycerophosphoethanolamine + acyl phosphatidylglycerol octadecanoyl | cytosol | - | pldB [b3825] | -
rxn08830_2: Lysophospholipase L2 (acyltransferase, 2-acyl-glycerophosphoethanolamine, n-C18:1) | 2-Acyl-sn-glycero-3-phosphoethanolamine octadec-11-enoyl + Phosphatidylglycerol dioctadec-11-enoyl ⇌ Glycerophosphoethanolamine + acyl phosphatidylglycerol octadec-11-enoyl | cytosol | - | pldB [b3825] | -
rxn08838_2: Lysophospholipase L2 (2-acylglycerophosphoethanolamine, n-C12:0) | H2O + 2-Acyl-sn-glycero-3-phosphoethanolamine dodecanoyl ⇌ H+ + Glycerophosphoethanolamine + ddca | cytosol | 3.1.1.5 | pldB [b3825] | -
rxn08839_2: Lysophospholipase L2 (2-acylglycerophosphoethanolamine, n-C14:0) | H2O + 2-Acyl-sn-glycero-3-phosphoethanolamine tetradecanoyl ⇌ H+ + Glycerophosphoethanolamine + Myristic acid | cytosol | 3.1.1.5 | pldB [b3825] | -
rxn08840_2: Lysophospholipase L2 (2-acylglycerophosphoethanolamine, n-C14:1) | H2O + 2-Acyl-sn-glycero-3-phosphoethanolamine tetradec-7-enoyl ⇌ H+ + Glycerophosphoethanolamine + tetradecenoate | cytosol | 3.1.1.5 | pldB [b3825] | -
rxn08841_2: Lysophospholipase L2 (2-acylglycerophosphoethanolamine, n-C16:0) | H2O + 2-Acyl-sn-glycero-3-phosphoethanolamine (n-C16:0) ⇌ H+ + Palmitate + Glycerophosphoethanolamine | cytosol | 3.1.1.5 | pldB [b3825] | -
rxn08820_2: Lysophospholipase L2 (2-acylglycerophosphotidate, n-C16:0) | H2O + 2-hexadecanoyl-sn-glycerol 3-phosphate ⇌ H+ + Glycerol-3-phosphate + Palmitate | cytosol | 3.1.1.5 | pldB [b3825] | -
rxn08547_2: glycerol-3-phosphate acyltransferase (C14:0) | Glycerol-3-phosphate + Myristoyl-ACP → ACP + 1-tetradecanoyl-sn-glycerol 3-phosphate | cytosol | 2.3.1.15 | plsB [b4041] | -
rxn09145_2: Phospholipase A2 (phosphatidate, n-C14:0) (periplasm) | H2O + 1,2-ditetradecanoyl-sn-glycerol 3-phosphate ⇌ H+ + Myristic acid + 1-tetradecanoyl-sn-glycerol 3-phosphate | cytosol | 3.1.1.4 | pldA [b3821] | -
rxn08811_2: Lysophospholipase L1 (2-acylglycerophosphoglycerol, n-C14:0) (periplasm) | H2O + 1-Acyl-sn-glycero-3-phosphoglycerol tetradecanoyl ⇌ H+ + Glycerophosphoglycerol + Myristic acid | cytosol | 3.1.1.5 | tesA [b0494] | -
rxn08812_2: Lysophospholipase L1 (2-acylglycerophosphoglycerol, n-C14:1) (periplasm) | H2O + 1-Acyl-sn-glycero-3-phosphoglycerol tetradec-7-enoyl ⇌ H+ + Glycerophosphoglycerol + tetradecenoate | cytosol | 3.1.1.5 | tesA [b0494] | -
rxn08814_2: Lysophospholipase L1 (2-acylglycerophosphoglycerol, n-C16:1) (periplasm) | H2O + 1-Acyl-sn-glycero-3-phosphoglycerol hexadec-9-enoyl ⇌ H+ + Glycerophosphoglycerol + hexadecenoate | cytosol | 3.1.1.5 | tesA [b0494] | -
rxn08815_2: Lysophospholipase L1 (2-acylglycerophosphoglycerol, n-C18:0) (periplasm) | H2O + 1-Acyl-sn-glycero-3-phosphoglycerol octadecanoyl ⇌ H+ + ocdca + Glycerophosphoglycerol | cytosol | 3.1.1.5 | tesA [b0494] | -
rxn09149_2: Phospholipase A2 (phosphatidate, n-C18:0) (periplasm) | H2O + 1,2-dioctadecanoyl-sn-glycerol 3-phosphate ⇌ H+ + ocdca + 1-octadecanoyl-sn-glycerol 3-phosphate | cytosol | 3.1.1.4 | pldA [b3821] | -
rxn09128_2: Phospholipase A1 (phosphatidate, n-C18:0) (periplasm) | H2O + 1,2-dioctadecanoyl-sn-glycerol 3-phosphate ⇌ H+ + ocdca + 2-octadecanoyl-sn-glycerol 3-phosphate | cytosol | 3.1.1.32 | pldA [b3821] | -
rxn09156_2: Phospholipase A2 (phosphatidylethanolamine, n-C18:0) (periplasm) | H2O + phosphatidylethanolamine dioctadecanoyl ⇌ 3 H+ + ocdca + L-2-Lysophosphatidylethanolamine | cytosol | 3.1.1.4 | pldA [b3821] | -
rxn09135_2: Phospholipase A1 (phosphatidylethanolamine, n-C18:0) (periplasm) | H2O + phosphatidylethanolamine dioctadecanoyl ⇌ H+ + ocdca + 2-Acyl-sn-glycero-3-phosphoethanolamine (n-C18:0) | cytosol | 3.1.1.32 | pldA [b3821] | -
rxn09163_2: Phospholipase A2 (phosphatidylglycerol, n-C18:0) (periplasm) | H2O + Phosphatidylglycerol dioctadecanoyl ⇌ H+ + ocdca + 1-Acyl-sn-glycero-3-phosphoglycerol octadecanoyl | cytosol | 3.1.1.4 | pldA [b3821] | -
rxn09142_2: Phospholipase A1 (phosphatidylglycerol, n-C18:0) (periplasm) | H2O + Phosphatidylglycerol dioctadecanoyl ⇌ H+ + ocdca + 2-Acyl-sn-glycero-3-phosphoglycerol octadecanoyl | cytosol | 3.1.1.32 | pldA [b3821] | -
rxn07951_2: 2-acyl-glycerophospho-ethanolamine acyltransferase (n-C18:0) | ATP + H+ + ocdca + 2-Acyl-sn-glycero-3-phosphoethanolamine (n-C18:0) → PPi + AMP + phosphatidylethanolamine dioctadecanoyl | cytosol | 2.3.1.40 | aas [b2836] | -
rxn09202_2: Phosphatidylserine decarboxylase (n-C18:0) | 2 H+ + phosphatidylserine dioctadecanoyl ⇌ CO2 + phosphatidylethanolamine dioctadecanoyl | cytosol | 4.1.1.65 | psd [b4160] | -
rxn07965_2: 2-acyl-glycerophospho-glycerol acyltransferase (n-C18:0) | ATP + H+ + ocdca + 2-Acyl-sn-glycero-3-phosphoglycerol octadecanoyl → PPi + AMP + Phosphatidylglycerol dioctadecanoyl | cytosol | 2.3.1.40 | aas [b2836] | -
rxn08224_2: cardiolipin hydrolase (periplasm, n-C18:0) | H2O + cardiolipin tetraoctadecanoyl ⇌ 1,2-dioctadecanoyl-sn-glycerol 3-phosphate + Phosphatidylglycerol dioctadecanoyl | cytosol | - | unknown gene | -
rxn09067_2: Phosphatidate phosphatase (n-C18:0) | H2O + 1,2-dioctadecanoyl-sn-glycerol 3-phosphate → Phosphate + H+ + 1,2-Diacyl-sn-glycerol dioctadecanoyl | cytosol | 3.1.3.4 | pgpB [b1278] | -
rxn08299_2: diacylglycerol kinase (n-C18:0) | ATP + 1,2-Diacyl-sn-glycerol dioctadecanoyl ⇌ ADP + 1,2-dioctadecanoyl-sn-glycerol 3-phosphate | cytosol | 2.7.1.107 | dgkA [b4042] | -
rxn08311_2: CDP-diacylglycerol synthetase (n-C18:0) | CTP + 1,2-dioctadecanoyl-sn-glycerol 3-phosphate ⇌ PPi + CDP-1,2-dioctadecanoylglycerol | cytosol | 2.7.7.41 | cdsA [b0175] | -
rxn08204_2: CDP-Diacylglycerol pyrophostatase (n-C18:0) | H2O + CDP-1,2-dioctadecanoylglycerol → CMP + 1,2-dioctadecanoyl-sn-glycerol 3-phosphate | cytosol | 3.6.1.26 | cdh [b3918] | -